microbacterium_CSC_031_model annotated_curated (pnnl-predictive-phenomics/concerto): Cofactor and Prosthetic Group Biosynthesis
Organism: an organism or community that the file does not name
111 reactions.
The model file names no subsystems; reactions are grouped by the subsystem or pathway that their identifiers have in BiGG, VMH, KEGG or MetaCyc, so a group may be only a fragment of its pathway.

- Chorismate + L-Glutamine -> 4-amino-4-deoxychorismate + L-Glutamate in the C_c. 4-amino-4-deoxychorismate synthase (EC 2.6.1.85), no gene assigned.
- 4-amino-4-deoxychorismate [C_c] -> 4-Aminobenzoate [C_c] + H+ [cytosol] + Pyruvate [C_c]. 4-aminobenzoate synthase (EC 4.1.3.38), no gene assigned.
- 4-Aminobenzoate + 6-hydroxymethyl-dihydropterin pyrophosphate -> Dihydropteroate + Diphosphate in the C_c. Dihydropteroate synthase (EC 2.5.1.15), no gene assigned.
- ATP [C_c] + Dihydropteroate [C_c] + L-Glutamate [C_c] -> ADP [C_c] + 7,8-Dihydrofolate [C_c] + H+ [cytosol] + Phosphate [C_c]. Dihydrofolate synthase (EC 6.3.2.12, 6.3.2.17), no gene assigned.
- 7,8-Dihydrofolate [C_c] + H+ [cytosol] + Nicotinamide adenine dinucleotide phosphate - reduced [cytosol] <-> Nicotinamide adenine dinucleotide phosphate [cytosol] + 5,6,7,8-Tetrahydrofolate [C_c]. Dihydrofolate reductase (EC 1.5.1.3), no gene assigned.
- Glyceraldehyde 3-phosphate [C_c] + H+ [cytosol] + Pyruvate [C_c] -> CO2 [C_c] + 1-deoxy-D-xylulose 5-phosphate [C_c]. 1-deoxy-D-xylulose 5-phosphate synthase (EC 2.2.1.7), no gene assigned.
- 1-deoxy-D-xylulose 5-phosphate [C_c] + H+ [cytosol] + Nicotinamide adenine dinucleotide phosphate - reduced [cytosol] -> 2-C-methyl-D-erythritol 4-phosphate [C_c] + Nicotinamide adenine dinucleotide phosphate [cytosol]. 1-deoxy-D-xylulose reductoisomerase (EC 1.1.1.267), no gene assigned.
- 2-C-methyl-D-erythritol 4-phosphate [C_c] + CTP [C_c] + H+ [cytosol] -> 4-(cytidine 5'-diphospho)-2-C-methyl-D-erythritol [C_c] + Diphosphate [C_c]. 2-C-methyl-D-erythritol 4-phosphate cytidylyltransferase (EC 2.7.7.60), no gene assigned.
- 4-(cytidine 5'-diphospho)-2-C-methyl-D-erythritol [C_c] + ATP [C_c] -> 2-phospho-4-(cytidine 5'-diphospho)-2-C-methyl-D-erythritol [C_c] + ADP [C_c] + H+ [cytosol]. 4-(cytidine 5'-diphospho)-2-C-methyl-D-erythritol kinase (EC 2.7.1.148), no gene assigned.
- 2-phospho-4-(cytidine 5'-diphospho)-2-C-methyl-D-erythritol -> 2-C-methyl-D-erythritol 2,4-cyclodiphosphate + CMP in the C_c. 2-C-methyl-D-erythritol 2,4-cyclodiphosphate synthase (EC 4.6.1.12), no gene assigned.
- 2-C-methyl-D-erythritol 2,4-cyclodiphosphate [C_c] + Nicotinamide adenine dinucleotide - reduced [C_c] -> 1-hydroxy-2-methyl-2-(E)-butenyl 4-diphosphate [C_c] + H2O [cytosol] + Nicotinamide adenine dinucleotide [C_c]. 2C-methyl-D-erythritol 2,4 cyclodiphosphate dehydratase, no gene assigned.
- 1-hydroxy-2-methyl-2-(E)-butenyl 4-diphosphate [C_c] + H+ [cytosol] + Nicotinamide adenine dinucleotide - reduced [C_c] -> Dimethylallyl diphosphate [C_c] + H2O [cytosol] + Nicotinamide adenine dinucleotide [C_c]. 1-hydroxy-2-methyl-2-(E)-butenyl 4-diphosphate reductase (dmpp) (EC 1.17.1.2), no gene assigned.
- Dimethylallyl diphosphate + Isopentenyl diphosphate -> Geranyl diphosphate + Diphosphate in the C_c. Dimethylallyltranstransferase (EC 2.5.1.1), no gene assigned.
- Geranyl diphosphate + Isopentenyl diphosphate -> Farnesyl diphosphate + Diphosphate in the C_c. Geranyltranstransferase (EC 2.5.1.10), no gene assigned.
- Farnesyl diphosphate [C_c] + H2O [cytosol] + Protoheme [C_c] -> Heme O C49H56FeN4O5 [C_c] + Diphosphate [C_c]. Heme O synthase (EC 2.5.1.-), no gene assigned.
- Isopentenyl diphosphate <-> Dimethylallyl diphosphate in the C_c. Isopentenyl-diphosphate D-isomerase (EC 5.3.3.2), no gene assigned.
- 1-hydroxy-2-methyl-2-(E)-butenyl 4-diphosphate [C_c] + H+ [cytosol] + Nicotinamide adenine dinucleotide - reduced [C_c] -> H2O [cytosol] + Isopentenyl diphosphate [C_c] + Nicotinamide adenine dinucleotide [C_c]. 1-hydroxy-2-methyl-2-(E)-butenyl 4-diphosphate reductase (ipdp) (EC 1.17.1.2), no gene assigned.
- ATP + L-Glutamate + TRNA (Glu) -> AMP + L-Glutamyl-tRNA(Glu) + Diphosphate in the C_c. Glutamyl-tRNA synthetase (EC 6.1.1, 6.1.1.17, 6.1.1.24), no gene assigned.
- L-Glutamyl-tRNA(Glu) [C_c] + H+ [cytosol] + Nicotinamide adenine dinucleotide phosphate - reduced [cytosol] -> L-Glutamate 1-semialdehyde [C_c] + Nicotinamide adenine dinucleotide phosphate [cytosol] + TRNA (Glu) [C_c]. Glutamyl-tRNA reductase (EC 1.2.1.70), no gene assigned.
- L-Glutamate 1-semialdehyde <-> 5-Amino-4-oxopentanoate in the C_c. Glutamate-1-semialdehyde aminotransferase (EC 5.4.3.8), no gene assigned.
- 2 5-Amino-4-oxopentanoate [C_c] -> 2 H2O [cytosol] + H+ [cytosol] + Porphobilinogen [C_c]. Porphobilinogen synthase (EC 4.2.1.24), no gene assigned.
- H2O [cytosol] + 4 Porphobilinogen [C_c] -> Hydroxymethylbilane [C_c] + 4 Ammonium [C_c]. Hydroxymethylbilane synthase (EC 2.5.1.61, 4.3.1.8), no gene assigned.
- Hydroxymethylbilane [C_c] -> H2O [cytosol] + Uroporphyrinogen III [C_c]. Uroporphyrinogen-III synthase (EC 4.2.1.75), no gene assigned.
- 2 S-Adenosyl-L-methionine [C_c] + Uroporphyrinogen III [C_c] -> 2 S-Adenosyl-L-homocysteine [C_c] + Dihydrosirohydrochlorin [C_c] + H+ [cytosol]. Uroporphyrinogen methyltransferase (EC 2.1.1.107), no gene assigned.
- Dihydrosirohydrochlorin [C_c] + Nicotinamide adenine dinucleotide [C_c] -> H+ [cytosol] + Nicotinamide adenine dinucleotide - reduced [C_c] + Sirohydrochlorin [C_c]. Sirohydrochlorin dehydrogenase (NAD) (EC 1.3.1.76), no gene assigned.
- Fe2+ [C_c] + Sirohydrochlorin [C_c] -> 3 H+ [cytosol] + Siroheme [C_c]. Sirohydrochlorin ferrochelatase (EC 4.99.1.4), no gene assigned.
- 4 H+ [cytosol] + Uroporphyrinogen III [C_c] -> 4 CO2 [C_c] + Coproporphyrinogen III [C_c]. Uroporphyrinogen decarboxylase (uroporphyrinogen III) (EC 4.1.1.37), no gene assigned.
- Coproporphyrinogen III [C_c] + 2 H+ [cytosol] + O2 [cytosol] -> 2 CO2 [C_c] + 2 H2O [cytosol] + Protoporphyrinogen IX [C_c]. Coproporphyrinogen oxidase (O2 required) (EC 1.3.3.3), no gene assigned.
- 1.5 O2 [cytosol] + Protoporphyrinogen IX [C_c] -> 3 H2O [cytosol] + Protoporphyrin [C_c]. Protoporphyrinogen oxidase (aerobic) (EC 1.3.3.4), no gene assigned.
- Fe2+ [C_c] + Protoporphyrin [C_c] -> 2 H+ [cytosol] + Protoheme [C_c]. Ferrochelatase (EC 4.99.1.1), no gene assigned.
- Iron(II) mycobactin T [C_c] + Protoporphyrin [C_c] -> 2 H+ [cytosol] + Mycobactin T [C_c] + Protoheme [C_c]. FCLT2, no gene assigned.
- 2 S-Adenosyl-L-methionine + Coproporphyrinogen III -> 2 CO2 + 2 5'-Deoxyadenosine + 2 L-Methionine + Protoporphyrinogen IX in the C_c. Oxygen Independent coproporphyrinogen-III oxidase (EC 1.3.98.3, 1.3.99.22), no gene assigned.
- 5'-Deoxyadenosine [C_c] + H2O [cytosol] -> 5'-deoxyribose [C_c] + Adenine [C_c]. 5'-deoxyadenosine nuclosidase, no gene assigned.
- Glyceraldehyde 3-phosphate [C_c] + L-Glutamine [C_c] + D-Ribulose 5-phosphate [C_c] <-> L-Glutamate [C_c] + 3 H2O [cytosol] + H+ [cytosol] + Phosphate [C_c] + Pyridoxal 5'-phosphate [C_c]. Pyridoxal 5-phosphate synthase (EC 4.3.3.6), no gene assigned.
- L-Alanine + Pyridoxal 5'-phosphate -> Pyridoxamine 5'-phosphate + Pyruvate in the C_c. Alanine transaminase, no gene assigned.
- H2O [cytosol] + Pyridoxamine 5'-phosphate [C_c] -> Phosphate [C_c] + Pyridoxamine [C_c]. Hypothetical enyme (EC 3.1.3.74), no gene assigned.
- ATP [C_c] + Pyridoxamine [C_c] -> ADP [C_c] + H+ [cytosol] + Pyridoxamine 5'-phosphate [C_c]. Pyridoxamine kinase (EC 2.7.1.35), no gene assigned.
- H2O [cytosol] + O2 [cytosol] + Pyridoxamine 5'-phosphate [C_c] -> Hydrogen peroxide [C_c] + Ammonium [C_c] + Pyridoxal 5'-phosphate [C_c]. Pyridoxamine 5'-phosphate oxidase (EC 1.4.3.5), no gene assigned.
- H2O [cytosol] + Pyridoxal 5'-phosphate [C_c] -> Phosphate [C_c] + Pyridoxal [C_c]. Pyridoxal 5-phosphate phosphatase (EC 3.1.3.74), no gene assigned.
- ATP [C_c] + Pyridoxal [C_c] -> ADP [C_c] + H+ [cytosol] + Pyridoxal 5'-phosphate [C_c]. Pyridoxal kinase (EC 2.7.1.35), no gene assigned.
- 2-Demethylmenaquinol 8 [C_c] + S-Adenosyl-L-methionine [C_c] -> S-Adenosyl-L-homocysteine [C_c] + H+ [cytosol] + Menaquinol 8 [C_c]. S-adenosylmethione:2-demthylmenaquinole methyltransferase (menaquinone 8) (EC 2.1.1.163), no gene assigned.
- L-Aspartate [C_c] + H+ [cytosol] -> Beta-Alanine [C_c] + CO2 [C_c]. Aspartate 1-decarboxylase (EC 4.1.1.11, 4.1.1.15), no gene assigned.
- Beta-Alanine [C_c] + ATP [C_c] + (R)-Pantoate [C_c] -> AMP [C_c] + H+ [cytosol] + (R)-Pantothenate [C_c] + Diphosphate [C_c]. Pantothenate synthase (EC 6.3.2.1), no gene assigned.
- ATP [C_c] + (R)-Pantothenate [C_c] -> D-4'-Phosphopantothenate [C_c] + ADP [C_c] + H+ [cytosol]. Pantothenate kinase (EC 2.7.1.33), no gene assigned.
- L-Aspartate [C_c] + Fumarate [C_c] -> H+ [cytosol] + Iminoaspartate [C_c] + Succinate [C_c]. L-aspartate oxidase (EC 1.5.99), no gene assigned.
- Dihydroxyacetone phosphate [C_c] + Iminoaspartate [C_c] -> 2 H2O [cytosol] + Phosphate [C_c] + Quinolinate [C_c]. Quinolinate synthase (EC 2.5.1.72), no gene assigned.
- 2 H+ [cytosol] + 5-Phospho-alpha-D-ribose 1-diphosphate [C_c] + Quinolinate [C_c] -> CO2 [C_c] + Nicotinate D-ribonucleotide [C_c] + Diphosphate [C_c]. Nicotinate-nucleotide diphosphorylase (carboxylating) (EC 2.4.2.19), no gene assigned.
- L-Aspartate [C_c] + O2 [cytosol] -> Hydrogen peroxide [C_c] + H+ [cytosol] + Iminoaspartate [C_c]. L-aspartate oxidase (EC 1.4.3.16), no gene assigned.
- D-Ribulose 5-phosphate -> 3,4-dihydroxy-2-butanone 4-phosphate + Formate in the C_c. 3,4-Dihydroxy-2-butanone-4-phosphate synthase (EC 4.1.99.12), no gene assigned.
- 4-(1-D-Ribitylamino)-5-aminouracil [C_c] + 3,4-dihydroxy-2-butanone 4-phosphate [C_c] -> 6,7-Dimethyl-8-(1-D-ribityl)lumazine [C_c] + 2 H2O [cytosol] + Phosphate [C_c]. Riboflavin synthase (EC 2.5.1.78, 2.5.1.9), no gene assigned.
- 2 6,7-Dimethyl-8-(1-D-ribityl)lumazine -> 4-(1-D-Ribitylamino)-5-aminouracil + Riboflavin C17H20N4O6 in the C_c. Riboflavin synthase (EC 2.5.1.9), no gene assigned.
- ATP [C_c] + Riboflavin C17H20N4O6 [C_c] -> ADP [C_c] + FMN C17H19N4O9P [C_c] + H+ [cytosol]. Riboflavin kinase (EC 2.7.1.26), no gene assigned.
- ATP [C_c] + FMN C17H19N4O9P [C_c] + H+ [cytosol] -> Flavin adenine dinucleotide oxidized [C_c] + Diphosphate [C_c]. FMN adenylyltransferase (EC 2.7.7.2), no gene assigned.
- FMN C17H19N4O9P [C_c] + H+ [cytosol] + Nicotinamide adenine dinucleotide - reduced [C_c] -> Reduced FMN [C_c] + Nicotinamide adenine dinucleotide [C_c]. FMN reductase (EC 1.5.1.-, 1.5.1.36, 1.5.1.39), no gene assigned.
- FMN C17H19N4O9P [C_c] + H+ [cytosol] + Nicotinamide adenine dinucleotide phosphate - reduced [cytosol] -> Reduced FMN [C_c] + Nicotinamide adenine dinucleotide phosphate [cytosol]. FMN reductase (EC 1.5.1.-, 1.5.1.38, 1.5.1.39), no gene assigned.
- ATP [C_c] + 1-deoxy-D-xylulose [C_c] -> ADP [C_c] + 1-deoxy-D-xylulose 5-phosphate [C_c] + H+ [cytosol]. 1-Deoxy-D-xylulose kinase (EC 2.7.1), no gene assigned.
- Reduced ferredoxin [C_c] + H+ [cytosol] + Nicotinamide adenine dinucleotide phosphate [cytosol] -> Oxidized ferredoxin [C_c] + Nicotinamide adenine dinucleotide phosphate - reduced [cytosol]. R01195, no gene assigned.
- Oxidized glutathione [C_c] + H+ [cytosol] + Nicotinamide adenine dinucleotide phosphate - reduced [cytosol] <-> 2 Reduced glutathione [C_c] + Nicotinamide adenine dinucleotide phosphate [cytosol]. Glutathione oxidoreductase (EC 1.8.1.7), no gene assigned.
- Formaldehyde + Reduced glutathione <-> Hydroxymethylglutathione in the C_c. Formaldehyde glutathione ligase (spontaneous) (EC 4.4.1.22), no gene assigned.
- Hydroxymethylglutathione [C_c] + Nicotinamide adenine dinucleotide [C_c] <-> S-Formylglutathione [C_c] + H+ [cytosol] + Nicotinamide adenine dinucleotide - reduced [C_c]. Formaldehyde dehydrogenase (EC 1.1.1, 1.1.1.284), no gene assigned.
- S-Formylglutathione [C_c] + H2O [cytosol] -> Formate [C_c] + Reduced glutathione [C_c] + H+ [cytosol]. S-Formylglutathione hydralase (EC 3.1.2.12), no gene assigned.
- Reduced glutathione [C_p] + H2O [periplasm] -> Cys Gly [C_p] + L-Glutamate [C_p]. Glutathione hydralase (periplasmic) (EC 3.4.19, 3.4.19.13), no gene assigned.
- GTP [C_c] + H2O [cytosol] -> 2-Amino-4-hydroxy-6-(erythro-1,2,3-trihydroxypropyl)dihydropteridine triphosphate [C_c] + Formate [C_c] + H+ [cytosol]. GTP cyclohydrolase I (EC 3.5.4.16), no gene assigned.
- 2-Amino-4-hydroxy-6-(erythro-1,2,3-trihydroxypropyl)dihydropteridine triphosphate [C_c] + H2O [cytosol] -> Dihydroneopterin monophosphate [C_c] + H+ [cytosol] + Diphosphate [C_c]. Dihydroneopterin triphosphate pyrophosphatase (EC 3.6.1.67), no gene assigned.
- Dihydroneopterin monophosphate [C_c] + H2O [cytosol] -> Dihydroneopterin [C_c] + Phosphate [C_c]. Dihydroneopterin monophosphate dephosphorylase (EC 3.6.1, 3.6.1.-), no gene assigned.
- Dihydroneopterin <-> 6-hydroxymethyl dihydropterin + Glycolaldehyde in the C_c. Dihydroneopterin aldolase reversible (EC 4.1.2.25), no gene assigned.
- 6-hydroxymethyl dihydropterin [C_c] + ATP [C_c] -> 6-hydroxymethyl-dihydropterin pyrophosphate [C_c] + AMP [C_c] + H+ [cytosol]. 6-hydroxymethyl-dihydropterin pyrophosphokinase (EC 2.7.6.3), no gene assigned.
- GTP [C_c] + 3 H2O [cytosol] -> 2,5-Diamino-6-(ribosylamino)-4-(3H)-pyrimidinone 5'-phosphate [C_c] + Formate [C_c] + 2 H+ [cytosol] + Diphosphate [C_c]. GTP cyclohydrolase II (25drapp) (EC 3.5.4.25), no gene assigned.
- 2,5-Diamino-6-(ribosylamino)-4-(3H)-pyrimidinone 5'-phosphate [C_c] + H2O [cytosol] + H+ [cytosol] -> 5-Amino-6-(5'-phosphoribosylamino)uracil [C_c] + Ammonium [C_c]. Diaminohydroxyphosphoribosylaminopryrimidine deaminase (25drapp) (EC 3.5.4.26), no gene assigned.
- 5-Amino-6-(5'-phosphoribosylamino)uracil [C_c] + H+ [cytosol] + Nicotinamide adenine dinucleotide phosphate - reduced [cytosol] -> 5-Amino-6-(5'-phosphoribitylamino)uracil [C_c] + Nicotinamide adenine dinucleotide phosphate [cytosol]. 5-amino-6-(5-phosphoribosylamino)uracil reductase (EC 1.1.1.193), no gene assigned.
- 5-Amino-6-(5'-phosphoribitylamino)uracil [C_c] + H2O [cytosol] -> 4-(1-D-Ribitylamino)-5-aminouracil [C_c] + Phosphate [C_c]. Pyrimidine phosphatase (EC 3.1.3.-, 3.1.3.104), no gene assigned.
- ATP [C_c] + GTP [C_c] -> AMP [C_c] + Guanosine 3'-diphosphate 5'-triphosphate [C_c] + H+ [cytosol]. GTP diphosphokinase (EC 2.7.6.5), no gene assigned.
- Guanosine 3'-diphosphate 5'-triphosphate [C_c] + H2O [cytosol] -> GTP [C_c] + Diphosphate [C_c]. Guanosine 3'-diphosphate 5'-triphosphate 3'-diphosphatase (EC 3.1.7.2), no gene assigned.
- Guanosine 3'-diphosphate 5'-triphosphate [C_c] + H2O [cytosol] -> H+ [cytosol] + Phosphate [C_c] + Guanosine 3',5'-bis(diphosphate) [C_c]. Guanosine-5'-triphosphate,3'-diphosphate diphosphatase (EC 3.6.1.11, 3.6.1.40), no gene assigned.
- H2O [cytosol] + Guanosine 3',5'-bis(diphosphate) [C_c] -> GDP [C_c] + Diphosphate [C_c]. Guanosine-3',5'-bis(diphosphate) 3'-diphosphatase (EC 3.1.7.2), no gene assigned.
- 4-Hydroxybenzoate + All-trans-Octaprenyl diphosphate -> 3-Octaprenyl-4-hydroxybenzoate + Diphosphate in the C_c. Hydroxybenzoate octaprenyltransferase (EC 2.5.1.39), no gene assigned.
- 3-Octaprenyl-4-hydroxybenzoate [C_c] + H+ [cytosol] -> 2-Octaprenylphenol [C_c] + CO2 [C_c]. Octaprenyl-hydroxybenzoate decarboxylase (EC 4.1.1.98), no gene assigned.
- 2-Octaprenylphenol [C_c] + 0.5 O2 [cytosol] -> 2-Octaprenyl-6-hydroxyphenol [C_c]. 2-Octaprenylphenol hydroxylase, no gene assigned.
- 4-Methyl-5-(2-hydroxyethyl)-thiazole [C_c] + ATP [C_c] -> 4-Methyl-5-(2-phosphoethyl)-thiazole [C_c] + ADP [C_c] + H+ [cytosol]. Hydroxyethylthiazole kinase (EC 2.7.1.50), no gene assigned.
- 2-Methyl-4-amino-5-hydroxymethylpyrimidine diphosphate [C_c] + 4-Methyl-5-(2-phosphoethyl)-thiazole [C_c] + H+ [cytosol] -> Diphosphate [C_c] + Thiamin monophosphate [C_c]. Thiamine-phosphate diphosphorylase (EC 2.5.1.3), no gene assigned.
- ATP + Thiamin monophosphate -> ADP + Thiamine diphosphate in the C_c. Thiamine-phosphate kinase (EC 2.7.4.16), no gene assigned.
- 2-Oxoglutarate [C_c] + H+ [cytosol] + Thiamine diphosphate [C_c] -> CO2 [C_c] + Succinate semialdehyde-thiamin diphosphate anion [C_c]. 2-oxoglutarate decarboxylase (EC 4.1.1.71), no gene assigned.
- Isochorismate + Succinate semialdehyde-thiamin diphosphate anion -> 2-Succinyl-6-hydroxy-2,4-cyclohexadiene-1-carboxylate + Pyruvate + Thiamine diphosphate in the C_c. 2-succinyl-6-hydroxy-2,4-cyclohexadiene 1-carboxylate synthase, no gene assigned.
- 2-Succinyl-6-hydroxy-2,4-cyclohexadiene-1-carboxylate [C_c] -> H2O [cytosol] + O-Succinylbenzoate [C_c]. O-succinylbenzoate-CoA synthase (EC 4.2.1.113), no gene assigned.
- ATP + Coenzyme A + O-Succinylbenzoate -> AMP + Diphosphate + O-Succinylbenzoyl-CoA in the C_c. O-succinylbenzoate-CoA ligase (EC 6.2.1.26), no gene assigned.
- O-Succinylbenzoyl-CoA -> Coenzyme A + 1,4-Dihydroxy-2-naphthoate in the C_c. Naphthoate synthase (EC 4.1.3.36), no gene assigned.
- 1,4-Dihydroxy-2-naphthoate [C_c] + All-trans-Octaprenyl diphosphate [C_c] -> 2-Demethylmenaquinone 8 [C_c] + CO2 [C_c] + H+ [cytosol] + Diphosphate [C_c]. 1,4-dihydroxy-2-naphthoate octaprenyltransferase, no gene assigned.
- 2-Demethylmenaquinone 8 [C_c] + S-Adenosyl-L-methionine [C_c] -> S-Adenosyl-L-homocysteine [C_c] + H+ [cytosol] + Menaquinone 8 [C_c]. S-adenosylmethione:2-demethylmenaquinone methyltransferase, no gene assigned.
- H2O [cytosol] + Thiamine diphosphate [C_c] -> H+ [cytosol] + Phosphate [C_c] + Thiamin monophosphate [C_c]. Thiamin pyrophosphatase (EC 3.6.1, 3.6.1.-, 3.6.1.15), no gene assigned.
- 4-Amino-5-hydroxymethyl-2-methylpyrimidine [C_c] + ATP [C_c] -> 4-Amino-2-methyl-5-phosphomethylpyrimidine [C_c] + ADP [C_c] + H+ [cytosol]. Hydroxymethylpyrimidine kinase (ATP) (EC 2.7.1.49), no gene assigned.
- 4-Amino-2-methyl-5-phosphomethylpyrimidine + ATP -> 2-Methyl-4-amino-5-hydroxymethylpyrimidine diphosphate + ADP in the C_c. Phosphomethylpyrimidine kinase (EC 2.7.4.7), no gene assigned.
- Chorismate <-> Isochorismate in the C_c. Isochorismate synthase (EC 5.4.4.2), no gene assigned.
- 2-Oxoglutarate [C_c] + H+ [cytosol] + Isochorismate [C_c] -> 2-succinyl-5-enolpyruvyl-6-hydroxy-3-cyclohexene-1-carboxylate [C_c] + CO2 [C_c]. 2-succinyl-5-enolpyruvyl-6-hydroxy-3-cyclohexene-1-carboxylate synthase (EC 2.2.1.9), no gene assigned.
- 2-succinyl-5-enolpyruvyl-6-hydroxy-3-cyclohexene-1-carboxylate -> 2-Succinyl-6-hydroxy-2,4-cyclohexadiene-1-carboxylate + Pyruvate in the C_c. 2-succinyl-6-hydroxy-2,4-cyclohexadiene 1-carboxylate synthase (EC 4.2.99.20), no gene assigned.
- ATP [C_c] + L-Threonine [C_c] -> ADP [C_c] + H+ [cytosol] + L-Threonine O-3-phosphate [C_c]. L threonine kinase (EC 2.7.1.177), no gene assigned.
- 3-Methyl-2-oxobutanoate [C_c] + H2O [cytosol] + 5,10-Methylenetetrahydrofolate [C_c] -> 2-Dehydropantoate [C_c] + 5,6,7,8-Tetrahydrofolate [C_c]. 3-methyl-2-oxobutanoate hydroxymethyltransferase (EC 2.1.2.11), no gene assigned.
- 2-Dehydropantoate [C_c] + H+ [cytosol] + Nicotinamide adenine dinucleotide phosphate - reduced [cytosol] -> Nicotinamide adenine dinucleotide phosphate [cytosol] + (R)-Pantoate [C_c]. 2-dehydropantoate 2-reductase (EC 1.1.1.169), no gene assigned.
- H2O [cytosol] + Nicotinamide adenine dinucleotide [C_c] -> AMP [C_c] + 2 H+ [cytosol] + NMN [C_c]. NAD diphosphatase (EC 3.6.1.22, 3.6.1.9), no gene assigned.
- ATP [C_c] + H+ [cytosol] + NMN [C_c] -> Nicotinamide adenine dinucleotide [C_c] + Diphosphate [C_c]. Nicotinamide-nucleotide adenylyltransferase (EC 2.7.7.1, 2.7.7.18), no gene assigned.
- H2O [cytosol] + NMN [C_c] -> Ammonium [C_c] + Nicotinate D-ribonucleotide [C_c]. Nicotinamide-nucleotide amidase (EC 3.5.1.42), no gene assigned.
- ATP [C_c] + Nicotinamide adenine dinucleotide [C_c] -> ADP [C_c] + H+ [cytosol] + Nicotinamide adenine dinucleotide phosphate [cytosol]. NAD kinase (EC 2.7.1.23), no gene assigned.
- ATP [C_c] + Deamino-NAD+ [C_c] + Ammonium [C_c] -> AMP [C_c] + H+ [cytosol] + Nicotinamide adenine dinucleotide [C_c] + Diphosphate [C_c]. NAD synthase (nh3) (EC 6.3.1.5, 6.3.5.1), no gene assigned.
- H2O [cytosol] + Nicotinamide [C_c] -> Nicotinate [C_c] + Ammonium [C_c]. Nicotinamidase (EC 3.5.1.19), no gene assigned.
- Dihydroxyacetone phosphate [C_c] + L-Glutamine [C_c] + D-Ribulose 5-phosphate [C_c] -> L-Glutamate [C_c] + 3 H2O [cytosol] + H+ [cytosol] + Phosphate [C_c] + Pyridoxal 5'-phosphate [C_c]. R_PDBL_3, no gene assigned.
- Dihydroxyacetone phosphate [C_c] + L-Glutamine [C_c] + Alpha-D-Ribose 5-phosphate [C_c] -> L-Glutamate [C_c] + 3 H2O [cytosol] + H+ [cytosol] + Phosphate [C_c] + Pyridoxal 5'-phosphate [C_c]. R_PDBL_4, no gene assigned.
- H+ [cytosol] + N-Pantothenoylcysteine [C_c] -> CO2 [C_c] + Pantetheine [C_c]. PNCDC (EC 4.1.1.30), no gene assigned.
- N-((R)-4-Phosphopantothenoyl)-L-cysteine [C_c] + H+ [cytosol] -> CO2 [C_c] + Pantetheine 4'-phosphate [C_c]. Phosphopantothenoylcysteine decarboxylase (EC 4.1.1.36), no gene assigned.
- ATP [C_c] + H+ [cytosol] + Pantetheine 4'-phosphate [C_c] -> Dephospho-CoA [C_c] + Diphosphate [C_c]. Pantetheine-phosphate adenylyltransferase (EC 2.7.7.3), no gene assigned.
- ATP [C_c] + Dephospho-CoA [C_c] -> ADP [C_c] + Coenzyme A [C_c] + H+ [cytosol]. Dephospho-CoA kinase (EC 2.7.1.24), no gene assigned.
- ATP [C_c] + Pyridoxine [C_c] -> ADP [C_c] + H+ [cytosol] + Pyridoxine 5'-phosphate [C_c]. Pyridoxine kinase (EC 2.7.1.35), no gene assigned.
- O2 [cytosol] + Pyridoxine 5'-phosphate [C_c] -> Hydrogen peroxide [C_c] + Pyridoxal 5'-phosphate [C_c]. Pyridoxine 5'-phosphate oxidase (EC 1.4.3.5), no gene assigned.